Lipopolysaccharide Biosynthesis / Recycling in Calothrix sp. 336/3
Subsystem of KBase model GCF_000734895.2, a genome-scale metabolic model of Calothrix sp. 336/3. It holds 10 reactions.
The model file names no subsystems; reactions are grouped by the subsystem or pathway that their identifiers have in BiGG, VMH, KEGG or MetaCyc, so a group may be only a fragment of its pathway.

1. LPS heptose kinase I (LPS core synthesis) (rxn08708_c0)
   ATP + heptosyl-heptosyl-kdo2-lipidA -> ADP + 4 H+ + phospho-heptosyl-heptosyl-kdo2-lipidA  (cytosol)

2. heptosyltransferase III (LPS core synthesis) (rxn08712_c0)
   ADP-L-glycero-D-manno-heptose + phospho-heptosyl-heptosyl-kdo2-lipidA -> ADP + heptosyl-phospho-heptosyl-heptosyl-kdo2-lipidA  (cytosol)

3. LPS heptose kinase II (LPS core synthesis) (rxn08709_c0)
   ATP + heptosyl-phospho-heptosyl-heptosyl-kdo2-lipidA -> ADP + H+ + phospho-heptosyl-phospho-heptosyl-heptosyl-kdo2-lipidA  (cytosol)

4. 3-deoxy-D-manno-octulosonic acid transferase III (LPS core biosynthesis) (rxn08954_c0)
   CMP-KDO + phospho-heptosyl-phospho-heptosyl-heptosyl-kdo2-lipidA -> CMP + H+ + kdo-phospho-heptosyl-phospho-heptosyl-heptosyl-kdo2-lipidA  (cytosol)

5. rhamnosyltransferase I (LPS core biosynthesis) (rxn09225_c0)
   4 H+ + dTDP-rhamnose + kdo-phospho-heptosyl-phospho-heptosyl-heptosyl-kdo2-lipidA -> dTDP + inner core oligosaccharide lipid A  (cytosol)

6. glucosyltransferase I (LPS core synthesis) (rxn08618_c0)
   UDP-glucose + inner core oligosaccharide lipid A -> UDP + 4 H+ + glucosyl-inner core oligosaccharide lipid A  (cytosol)

7. galactosyltransferase I (LPS core synthesis) (rxn08583_c0)
   UDP-glucose + glucosyl-inner core oligosaccharide lipid A -> UDP + galactosyl-glucosyl-inner core oligosaccharide lipid A  (cytosol)

8. glucosyltransferase II (LPS core synthesis) (rxn08619_c0)
   UDP-glucose + galactosyl-glucosyl-inner core oligosaccharide lipid A -> UDP + glucosyl-galactosyl-glucosyl-inner core oligosaccharide lipid A  (cytosol)

9. glucosyltransferase III (LPS core synthesis) (rxn08620_c0)
   UDP-glucose + glucosyl-galactosyl-glucosyl-inner core oligosaccharide lipid A -> UDP + glucosyl-glucosyl-galactosyl-glucosyl-inner core oligosaccharide lipid A  (cytosol)

10. heptosyltransferase IV (LPS core synthesis) (rxn08713_c0)
   ADP-L-glycero-D-manno-heptose + glucosyl-glucosyl-galactosyl-glucosyl-inner core oligosaccharide lipid A -> ADP + core oligosaccharide lipid A  (cytosol)